AGORA2 Enterococcus faecium HF50215: Folate metabolism
Organism: Enterococcus faecium HF50215
11 reactions and 12 genes.

reaction | equation | compartment | EC | gene rule | PMID
DAPMDH: Meso-diaminopimelate D-dehydrogenase | meso-2,6-Diaminoheptanedioate + Water + Nicotinamide adenine dinucleotide phosphate <=> proton + L-2-Amino-6-oxopimelate + Nicotinamide adenine dinucleotide phosphate - reduced + Ammonium | cytosol | 1.4.1.16 | 1157485.3.1372.peg | -
DHFS: dihydrofolate synthase | ATP + Dihydropteroate + L-glutamate => ADP + 7,8-Dihydrofolate + proton + hydrogenphosphate | cytosol | 6.3.2.12 | 1157485.3.984_11_19.peg | -
DHFOR2: dihydrofolate reductase | 7,8-Dihydrofolate + Nicotinamide adenine dinucleotide phosphate <=> Folate + Nicotinamide adenine dinucleotide phosphate - reduced | cytosol | 1.5.1.3 | SSG_RS08370 or SSG_RS05750 or SSG_RS11540 | -
DHFR: Dihydrofolate Reductase | 7,8-Dihydrofolate + proton + Nicotinamide adenine dinucleotide phosphate - reduced <=> Nicotinamide adenine dinucleotide phosphate + 5,6,7,8-Tetrahydrofolate | cytosol | 1.5.1.3 | 1157485.3.1297_12.peg or 1157485.3.1859_12.peg or 1157485.3.2542_12.peg | -
FPGS_tm: TetrahydrofolateL-glutamate gamma-ligase (ADP-forming) | ATP + L-glutamate + 5,6,7,8-Tetrahydrofolate => ADP + proton + hydrogenphosphate + Tetrahydrofolyl-[Glu](2) | cytosol | 6.3.2.17 | 1157485.3.984_11_19.peg | -
FTHFL: Formate-Tetrahydrofolate Ligase | ATP + Formate + 5,6,7,8-Tetrahydrofolate => 10-Formyltetrahydrofolate + ADP + hydrogenphosphate | cytosol | 6.3.2.17 | SSG_RS10135 | -
FPGS7: Folylpolyglutamate Synthetase (10Fthf) | 10-Formyltetrahydrofolate + ATP + 4 L-glutamate => 10-formyltetrahydrofolate-[Glu](5) + ADP + 3 Water + proton + hydrogenphosphate | cytosol | 6.3.2.17 | SSG_RS15855 and SSG_RS15855 | -
MTHFC: Methenyltetrahydrofolate Cyclohydrolase | Water + 5,10-Methenyltetrahydrofolate <=> 10-Formyltetrahydrofolate + proton | cytosol | 3.5.4.9 | SSG_RS10135 or (SSG_RS16525 and SSG_RS16525) | -
FTHFCL: 5-Formethyltetrahydrofolate Cyclo-Ligase | 5-formyltetrahydrofolate(2-) + ATP => ADP + 5,10-Methenyltetrahydrofolate + hydrogenphosphate | cytosol | 6.3.3.2 | SSG_RS08395 | -
MTHFD: Methylenetetrahydrofolate Dehydrogenase (NADP) | 5,10-Methylenetetrahydrofolate + Nicotinamide adenine dinucleotide phosphate <=> 5,10-Methenyltetrahydrofolate + Nicotinamide adenine dinucleotide phosphate - reduced | cytosol | 1.5.1.5 | SSG_RS16525 and SSG_RS16525 | -
METFR: methylenetetrahydrofolate reductase NADPH2 | 5-Methyltetrahydrofolate + Nicotinamide adenine dinucleotide phosphate <=> 2 proton + 5,10-Methylenetetrahydrofolate + Nicotinamide adenine dinucleotide phosphate - reduced | cytosol | 1.5.1.20 | - | -

Genes: 1157485.3.1372.peg, SSG_RS08370, SSG_RS05750, SSG_RS11540, 1157485.3.1297_12.peg, 1157485.3.1859_12.peg, 1157485.3.2542_12.peg, 1157485.3.984_11_19.peg, SSG_RS15855, SSG_RS08395, SSG_RS10135, SSG_RS16525